TCA cycle in Pseudomonas putida KT2440
Subsystem of m9-EX_glc_e7.44-EX_h2o2_e0.5-oxidative_stress_7minContext_Model (extrevaro/e-merlin), a genome-scale metabolic model of Pseudomonas putida KT2440. It holds 3 reactions and 3 genes.
The model file names no subsystems; reactions are grouped by the subsystem or pathway that their identifiers have in BiGG, VMH, KEGG or MetaCyc, so a group may be only a fragment of its pathway.

- Coenzyme A + S Succinyldihydrolipoamide C12H20NO4S2 → Dihydrolipoamide C8H17NOS2 + Succinyl-CoA in the cytosol. Oxoglutarate dehydrogenase (dihydrolipoamide S-succinyltransferase) (EC 2.3.1.61), encoded by PP_4188.
- Dihydrolipoamide C8H17NOS2 + Nicotinamide adenine dinucleotide ⇌ H+ + Lipoamide C8H15NOS2 + Nicotinamide adenine dinucleotide - reduced in the cytosol. Pyruvate dehydrogenase (dihydrolipoamide dehydrogenase) reversible (EC 1.8.1, 1.8.1.4), encoded by PP_4187 or PP_5366.
- Coenzyme A + S Succinyldihydrolipoamide C12H20NO4S2 ⇌ Dihydrolipoamide C8H17NOS2 + Succinyl-CoA in the cytosol. Oxoglutarate dehydrogenase (dihydrolipoamide S-succinyltransferase) (EC 2.3.1.61), encoded by PP_4188.

Genes: PP_4187, PP_5366, PP_4188